192222.6 (emmamglass/PATHGENN): Phenylalanine metabolism
Organism: Campylobacter jejuni subsp. jejuni NCTC 11168 = ATCC 700819
7 reactions and 11 genes.
The model file names no subsystems; reactions are grouped by the subsystem or pathway that their identifiers have in BiGG, VMH, KEGG or MetaCyc, so a group may be only a fragment of its pathway.
The model names genes by KEGG entries, such as cjz:M635_02310. These are probably homologs, not this organism's own genes.

1. 3-Hydroxyadipyl-Coa Dehydrogenase, EC 1.1.1.157, 1.1.1.35
   (3S)-3-Hydroxyadipyl-CoA + NAD <-> 3-Oxoadipyl-CoA + NADH + H+  (cytosol)
   Genes: cjz:M635_02310

2. 2-phenylacetamide amidohydrolase, EC 3.5.1.4
   2-Phenylacetamide + H2O + H+ <-> PACT + NH3  (cytosol)
   Genes: lagg:B0E33_10030 or vei:Veis_0353

3. Phenylacetate-Coa Ligase, EC 6.2.1.30
   ATP + CoA + PACT -> Phenylacetyl-CoA + PPi + AMP + 2 H+  (cytosol)
   Genes: dba:Dbac_1405 or dwd:DSCW_47150

4. 2-hydroxy-6-ketononotrienedioate hydrolase, EC 3.7.1.-, 3.7.1.14
   2-Hydroxy-6-ketononatrienedioate + H2O -> Oxopent-4-enoate + H+ + Fumarate  (cytosol)
   Genes: crx:CRECT_1183

5. 2-Hydroxy-6-Oxonona-2,4-Diene-1,9-Dioate Succinylhydrolase, EC 3.7.1.-, 3.7.1.14
   2-Hydroxy-6-oxonona-2,4-diene-1,9-dioate + H2O -> Succinate + H+ + Oxopent-4-enoate  (cytosol)
   Genes: crx:CRECT_1183

6. Phenylalanine Transaminase, EC 2.6.1.1, 2.6.1.5, 2.6.1.57
   L-Glutamate + Phenylpyruvate <-> 2-Oxoglutarate + L-Phenylalanine  (cytosol)
   Genes: cje:Cj1437c or cje:Cj0762c or cje:Cj0317

7. N-Benzoylglycine amidohydrolase, EC 3.5.1.32
   Hippurate + H2O <-> Glycine + Benzoate  (cytosol)
   Genes: thd:BHV28_17330 or cje:Cj0985c